KBase model GCF_001483845.1: Cysteine and methionine metabolism
Organism: Campylobacter coli
11 reactions and 8 genes.
The model file names no subsystems; reactions are grouped by the subsystem or pathway that their identifiers have in BiGG, VMH, KEGG or MetaCyc, so a group may be only a fragment of its pathway.

- Acetyl-CoA + L-Serine -> CoA + O-Acetyl-L-serine in the cytosol. acetyl-CoA:L-serine O-acetyltransferase (EC 2.3.1.30), encoded by ATE51_RS05275.
- H2S + O-Acetyl-L-serine -> Acetate + L-Cysteine in the cytosol. O3-acetyl-L-serine:hydrogen-sulfide 2-amino-2-carboxyethyltransferase (EC 2.5.1.47, 2.5.1.65), encoded by ATE51_RS04275.
- H2O + L-Cysteine -> NH3 + Pyruvate + H+ + H2S in the cytosol. L-Cysteine hydrogen-sulfide-lyase (deaminating; pyruvate-forming) (EC 4.1.99.1, 4.4.1.1, 4.4.1.28), encoded by ATE51_RS01935.
- H2S + O-Succinyl-L-homoserine -> Succinate + Homocysteine in the cytosol. O4-succinyl-L-homoserine:hydrogen sulfide S-(3-amino-3-carboxypropyl)transferase (EC 2.5.1.-, 2.5.1.48), encoded by ATE51_RS10865.
- Homocysteine + 5-Methyltetrahydropteroyltri-L-glutamate <-> L-Methionine + Tetrahydropteroyltri-L-glutamate in the cytosol. 5-Methyltetrahydropteroyltri-L-glutamate:L-homocysteine S-methyltransferase (EC 2.1.1.14), encoded by ATE51_RS03000.
- H2O + ATP + L-Methionine -> Phosphate + PPi + S-Adenosyl-L-methionine + H+ in the cytosol. ATP:L-methionine S-adenosyltransferase (EC 2.5.1.6), encoded by ATE51_RS03505.
- H2O + L-Methionine + trdox <-> L-Methionine S-oxide + trdrd in the cytosol. L-methionine:oxidized-thioredoxin S-oxidoreductase (EC 1.8.4.13, 1.8.4.14), encoded by ATE51_RS05770.
- H2S2O3 + O-Acetyl-L-homoserine + trdrd -> Acetate + H+ + Sulfite + Homocysteine + trdox in the cytosol. O-acetyl-L-homoserine acetate-lyase (L-homocysteine forming), encoded by ATE51_RS10865.
- Homocysteine + 5-Methyltetrahydrofolate -> L-Methionine + Tetrahydrofolate in the cytosol. 5-Methyltetrahydrofolate:L-homocysteine S-methyltransferase (EC 2.1.1.13), no gene assigned.
- H2S + O-Acetyl-L-homoserine -> Acetate + Homocysteine in the cytosol. O-acetyl-L-homoserine:hydrogen sulfide S-(3-amino-3-carboxypropyl)transferase (EC 2.5.1.49, 4.2.99.10), encoded by ATE51_RS10865.
- Succinyl-CoA + L-Homoserine -> CoA + O-Succinyl-L-homoserine in the cytosol. Succinyl-CoA:L-homoserine O-succinyltransferase (EC 2.3.1.46), encoded by ATE51_RS10850.